Glycine, serine and threonine metabolism in Saccharomyces cerevisiae S288C
Subsystem of The Consensus Genome-Scale Metabolic Model of Yeast (hongzhonglu/digital_cell_course), a genome-scale metabolic model of Saccharomyces cerevisiae S288C. It holds 26 reactions and 20 genes.

reaction | equation | compartment | EC | gene rule | PMID
r_0215: aspartate kinase | ATP + L-aspartate => 4-phospho-L-aspartate + ADP | cytoplasm | 2.7.2.4 | HOM3 [YER052C] | 9315655
r_0219: aspartate-semialdehyde dehydrogenase | 4-phospho-L-aspartate + H+ + NADPH => L-aspartate 4-semialdehyde + NADP(+) + phosphate | cytoplasm | 1.2.1.11 | HOM2 [YDR158W] | 2570346
r_0546: homoserine dehydrogenase (NADH) | H+ + L-aspartate 4-semialdehyde + NADH => L-homoserine + NAD | cytoplasm | 1.1.1.3 | HOM6 [YJR139C] | 8500624, 11341914
r_0548: homoserine kinase | ATP + L-homoserine => ADP + H+ + O-phospho-L-homoserine | cytoplasm | 2.7.1.39 | THR1 [YHR025W] | 8973190
r_1041: threonine synthase | H2O + O-phospho-L-homoserine => L-threonine + phosphate | cytoplasm | 4.2.3.1 | THR4 [YCR053W] | 8082795
r_0692: L-threonine deaminase | L-threonine => 2-oxobutanoate + ammonium | cytoplasm | 4.3.1.17, 4.3.1.19 | CHA1 [YCL064C] | 1628804
r_1040: threonine aldolase | L-threonine => acetaldehyde + L-glycine | cytoplasm | 4.1.2.48 | GLY1 [YEL046C] | 9151955
r_0502: glycine hydroxymethyltransferase | L-serine + THF <=> 5,10-methylenetetrahydrofolate + H2O + L-glycine | cytoplasm | 2.1.2.1 | SHM2 [YLR058C] | 8852837
r_0547: homoserine dehydrogenase (NADP) | H+ + L-aspartate 4-semialdehyde + NADPH => L-homoserine + NADP(+) | cytoplasm | 1.1.1.3 | HOM6 [YJR139C] | 8500624
r_0676: L-allo-threonine dehydrogenase | L-allothreonine + NADP(+) <=> H+ + L-2-amino-3-oxobutanoate + NADPH | cytoplasm | 1.1.1.381 | ORA1 [YMR226C] | 12535615
r_0500: glycine C-acetyltransferase | coenzyme A + L-2-amino-3-oxobutanoate => acetyl-CoA + L-glycine | cytoplasm | - | - | 3086094
r_1872: L-2-amino-3-oxobutanoate decarboxylation (spontaneous) | H+ + L-2-amino-3-oxobutanoate => aminoacetone + carbon dioxide | cytoplasm | - | - | -
r_0200: Aminoacetone:oxygen oxidoreductase(deaminating)(flavin-containing) | aminoacetone + H2O + oxygen => ammonium + hydrogen peroxide + methylglyoxal | cytoplasm | - | - | 3086094
r_0690: L-serine dehydrogenase | L-serine + NADP(+) => H+ + L-alpha-formylglycine + NADPH | cytoplasm | 1.1.1.381 | ORA1 [YMR226C] | 12535615
r_0503: glycine hydroxymethyltransferase | L-serine + THF <=> 5,10-methylenetetrahydrofolate + H2O + L-glycine | mitochondrion | 2.1.2.1 | SHM1 [YBR263W] | 22672422, 8852837
r_0501: glycine cleavage system | L-glycine + NAD + THF => 5,10-methylenetetrahydrofolate + ammonium + carbon dioxide + NADH | mitochondrion | 1.4.4.2, 1.8.1.4, 2.1.2.10 | GCV3 [YAL044C] and GCV1 [YDR019C] and LPD1 [YFL018C] and GCV2 [YMR189W] | -
r_0675: L-allo-threonine aldolase | L-allothreonine => acetaldehyde + L-glycine | cytoplasm | 4.1.2.48 | GLY1 [YEL046C] | 9151955
r_0891: phosphoglycerate dehydrogenase | 3-phosphonato-D-glycerate(3-) + NAD => 3-phospho-hydroxypyruvate + H+ + NADH | cytoplasm | 1.1.1.399, 1.1.1.95 | SER3 [YER081W] or SER33 [YIL074C] | 12525494
r_0918: phosphoserine transaminase | 3-phospho-hydroxypyruvate + L-glutamate => 2-oxoglutarate + 3-phospho-serine | cytoplasm | 2.6.1.52 | SER1 [YOR184W] | 8017107
r_4570: phosphoglycerate dehydrogenase | NAD + 2-hydroxyglutarate <=> 2-oxoglutarate + H+ + NADH | cytoplasm | 1.1.1.95 | SER33 [YIL074C] or SER3 [YER081W] | -
r_0917: phosphoserine phosphatase (L-serine) | 3-phospho-serine + H2O => L-serine + phosphate | cytoplasm | 3.1.3.3 | SER2 [YGR208W] | 1326413
r_0309: cystathionine beta-synthase | L-homocysteine + L-serine => H2O + L-cystathionine | cytoplasm | 4.2.1.22 | CYS4 [YGR155W] | 10766767
r_0689: L-serine deaminase | L-serine => ammonium + pyruvate | cytoplasm | 4.3.1.17, 4.3.1.19 | CHA1 [YCL064C] | 2194168
r_4344: acid phosphatase / phosphotransferase | H2O + O-phospho-L-threonine => L-threonine + phosphate | cytoplasm | 3.1.3.- | - | -
r_4407: D-O-Phosphoserine phosphohydrolase | H2O + O-phosphonatooxy-D-serine(2-) <=> phosphate + D-Serine | cytoplasm | 3.1.3.3 | - | -
r_4248: D-serine ammonia-lyase | D-Serine => ammonium + pyruvate | cytoplasm | 4.3.1.18 | DSD1 [YGL196W] | -

Genes: HOM3, HOM2, CYS4, GCV3, GCV1, LPD1, GCV2, SHM2, SHM1, HOM6, THR1, GLY1, ORA1, CHA1, SER3, SER33, SER2, SER1, THR4, DSD1